A KEGG organism pathway
Organism: Glaesserella parasuis ZJ0906 (Prokaryotes > Bacteria > other Gammaproteobacteria > Glaesserella)
Projected from a reference pathway through KEGG orthologs, so not all of it need apply to this organism.

[Reactions]
* L-Tyrosine => L-Tyrosyl-tRNA(Tyr). ATP + L-Tyrosine + tRNA(Tyr) <=> AMP + Diphosphate + L-Tyrosyl-tRNA(Tyr) (R02918, EC 6.1.1.1). Catalysed by tyrosyl-tRNA synthetase: K756_11200.
* L-Alanine => L-Alanyl-tRNA. ATP + L-Alanine + tRNA(Ala) <=> AMP + Diphosphate + L-Alanyl-tRNA (R03038, EC 6.1.1.7). Catalysed by alanyl-tRNA synthetase: alaS (K756_03590).
* L-Arginine => L-Arginyl-tRNA(Arg). ATP + L-Arginine + tRNA(Arg) <=> AMP + Diphosphate + L-Arginyl-tRNA(Arg) (R03646, EC 6.1.1.19). Catalysed by arginyl-tRNA synthetase: argS (K756_00535).
* L-Asparagine => L-Asparaginyl-tRNA(Asn). ATP + L-Asparagine + tRNA(Asn) <=> AMP + Diphosphate + L-Asparaginyl-tRNA(Asn) (R03648, EC 6.1.1.22). Catalysed by asparaginyl-tRNA synthetase: asnC (K756_04755).
* L-Cysteine => L-Cysteinyl-tRNA(Cys). ATP + L-Cysteine + tRNA(Cys) <=> AMP + Diphosphate + L-Cysteinyl-tRNA(Cys) (R03650, EC 6.1.1.16). Catalysed by cysteinyl-tRNA synthetase: cysS (K756_06665).
* L-Glutamine => Glutaminyl-tRNA. ATP + L-Glutamine + tRNA(Gln) <=> AMP + Diphosphate + Glutaminyl-tRNA (R03652, EC 6.1.1.18). Catalysed by glutaminyl-tRNA synthetase: K756_05205.
* Glycine => Glycyl-tRNA(Gly). ATP + Glycine + tRNA(Gly) <=> AMP + Diphosphate + Glycyl-tRNA(Gly) (R03654, EC 6.1.1.14). Catalysed by glycyl-tRNA synthetase alpha chain: glyQ (K756_10480); glycyl-tRNA synthetase beta chain: glyS (K756_10455).
* L-Histidine => L-Histidyl-tRNA(His). ATP + L-Histidine + tRNA(His) <=> AMP + Diphosphate + L-Histidyl-tRNA(His) (R03655, EC 6.1.1.21). Catalysed by histidyl-tRNA synthetase: hisS (K756_02615).
* L-Isoleucine => L-Isoleucyl-tRNA(Ile). ATP + L-Isoleucine + tRNA(Ile) <=> AMP + Diphosphate + L-Isoleucyl-tRNA(Ile) (R03656, EC 6.1.1.5). Catalysed by isoleucyl-tRNA synthetase: ileS (K756_01890).
* L-Leucine => L-Leucyl-tRNA. ATP + L-Leucine + tRNA(Leu) <=> AMP + Diphosphate + L-Leucyl-tRNA (R03657, EC 6.1.1.4). Catalysed by leucyl-tRNA synthetase: leuS (K756_02100).
* L-Lysine => L-Lysyl-tRNA. ATP + L-Lysine + tRNA(Lys) <=> AMP + Diphosphate + L-Lysyl-tRNA (R03658, EC 6.1.1.6). Catalysed by lysyl-tRNA synthetase, class II: lysS (K756_05170).
* L-Methionine => L-Methionyl-tRNA. ATP + L-Methionine + tRNA(Met) <=> AMP + Diphosphate + L-Methionyl-tRNA (R03659, EC 6.1.1.10). Catalysed by methionyl-tRNA synthetase: metG (K756_06330).
* L-Methionyl-tRNA + 10-Formyltetrahydrofolate <=> Tetrahydrofolate + N-Formylmethionyl-tRNA (R03940, EC 2.1.2.9). Catalysed by methionyl-tRNA formyltransferase: fmt (K756_09015).
* L-Phenylalanine => L-Phenylalanyl-tRNA(Phe). ATP + L-Phenylalanine + tRNA(Phe) <=> AMP + Diphosphate + L-Phenylalanyl-tRNA(Phe) (R03660, EC 6.1.1.20). Catalysed by phenylalanyl-tRNA synthetase alpha chain: pheS (K756_03240); phenylalanyl-tRNA synthetase beta chain: pheT (K756_03235).
* L-Proline => L-Prolyl-tRNA(Pro). ATP + L-Proline + tRNA(Pro) <=> AMP + Diphosphate + L-Prolyl-tRNA(Pro) (R03661, EC 6.1.1.15). Catalysed by prolyl-tRNA synthetase: K756_11365.
* L-Serine => L-Seryl-tRNA(Ser). ATP + L-Serine + tRNA(Ser) <=> AMP + Diphosphate + L-Seryl-tRNA(Ser) (R03662, EC 6.1.1.11). Catalysed by seryl-tRNA synthetase: K756_05870.
* L-Tryptophan => L-Tryptophanyl-tRNA(Trp). ATP + L-Tryptophan + tRNA(Trp) <=> AMP + Diphosphate + L-Tryptophanyl-tRNA(Trp) (R03664, EC 6.1.1.2). Catalysed by tryptophanyl-tRNA synthetase: K756_08885.
* L-Valine => L-Valyl-tRNA(Val). ATP + L-Valine + tRNA(Val) <=> AMP + Diphosphate + L-Valyl-tRNA(Val) (R03665, EC 6.1.1.9). Catalysed by valyl-tRNA synthetase: valS (K756_10050).
* L-Aspartate => L-Aspartyl-tRNA(Asp). tRNA(Asp) + L-Aspartate + ATP <=> L-Aspartyl-tRNA(Asp) + Diphosphate + AMP (R05577, EC 6.1.1.12). Catalysed by aspartyl-tRNA synthetase: aspS (K756_11175).
* L-Serine => L-Seryl-tRNA(Sec). ATP + L-Serine + tRNA(Sec) <=> AMP + Diphosphate + L-Seryl-tRNA(Sec) (R08218, EC 6.1.1.11). Catalysed by seryl-tRNA synthetase: K756_05870.
* L-Seryl-tRNA(Sec) => L-Selenocysteinyl-tRNA(Sec). L-Seryl-tRNA(Sec) + Selenophosphoric acid <=> L-Selenocysteinyl-tRNA(Sec) + Orthophosphate (R08219, EC 2.9.1.1). Catalysed by L-seryl-tRNA(Ser) seleniumtransferase: K756_10355.

[Other genes on the map]
* K756_t12220: tRNA-Ala [K14218]
* K756_t12224: tRNA-Ala [K14218]
* K756_t12254: tRNA-Ala [K14218]
* K756_t12146: tRNA-Arg [K14219]
* K756_t12174: tRNA-Arg [K14219]
* K756_t12176: tRNA-Arg [K14219]
* K756_t12178: tRNA-Ser [K14219]
* K756_t12196: tRNA-Arg [K14219]
* K756_t12198: tRNA-Arg [K14219]
* K756_t12216: tRNA-Arg [K14219]
* K756_t12218: tRNA-Arg [K14219]
* K756_t12148: tRNA-Asn [K14220]
* K756_t12184: tRNA-Asp [K14221]
* K756_t12252: tRNA-Asp [K14221]
* K756_t12192: tRNA-Cys [K14222]
* K756_t12168: tRNA-Gln [K14223]
* K756_t12170: tRNA-Gln [K14223]
* K756_t12182: tRNA-Glu [K14224]
* K756_t12230: tRNA-Glu [K14224]
* K756_t12154: tRNA-Gly [K14225]
* K756_t12160: tRNA-Gly [K14225]
* K756_t12190: tRNA-Gly [K14225]
* K756_t12232: tRNA-Gly [K14225]
* K756_t12236: tRNA-Gly [K14225]
* K756_t12240: tRNA-Gly [K14225]
* K756_t12244: tRNA-Gly [K14225]
* K756_t12144: tRNA-His [K14226]
* K756_t12222: tRNA-Ile [K14227]
* K756_t12226: tRNA-Ile [K14227]
* K756_t12256: tRNA-Ile [K14227]
* K756_t12152: tRNA-Leu [K14228]
* K756_t12166: tRNA-Leu [K14228]
* K756_t12186: tRNA-Leu [K14228]
* K756_t12188: tRNA-Leu [K14228]
* K756_t12194: tRNA-Leu [K14228]
* K756_t12234: tRNA-Leu [K14228]
* K756_t12238: tRNA-Leu [K14228]
* K756_t12242: tRNA-Leu [K14228]
* K756_t12262: tRNA-Lys [K14229]
* K756_t12264: tRNA-Lys [K14229]
* K756_t12266: tRNA-Lys [K14229]
* K756_t12164: tRNA-Met [K14230]
* K756_t12202: tRNA-Met [K14230]
* K756_t12228: tRNA-Met [K14230]
* K756_t12150: tRNA-Phe [K14231]
* K756_t12142: tRNA-Pro [K14232]
* K756_t12172: tRNA-Pro [K14232]
* K756_t12180: tRNA-Ser [K14233]
* K756_t12214: tRNA-Ser [K14233]
* K756_t12246: tRNA-Ser [K14233]
* K756_t12248: tRNA-Ser [K14233]
* K756_t12156: tRNA-Thr [K14234]
* K756_t12162: tRNA-Thr [K14234]
* K756_t12260: tRNA-Thr [K14234]
* K756_t12250: tRNA-Trp [K14235]
* K756_t12158: tRNA-Tyr [K14236]
* K756_t12200: tRNA-Val [K14237]
* K756_t12204: tRNA-Val [K14237]
* K756_t12206: tRNA-Val [K14237]
* K756_t12208: tRNA-Val [K14237]
* K756_t12210: tRNA-Val [K14237]
* K756_t12212: tRNA-Val [K14237]
* K756_t12258: tRNA-Sec [K14238]

This pathway is Aminoacyl-tRNA biosynthesis - Glaesserella parasuis ZJ0906.
KEGG pathway hpaz00970
Class: Genetic Information Processing > Translation
